AGORA2 Bacteroides thetaiotaomicron dnLKV9: Thiamine metabolism
Organism: Bacteroides thetaiotaomicron dnLKV9
12 reactions and 19 genes.

reaction | equation | compartment | EC | gene rule | PMID
AHMMPS: 4-amino-5-hydroxymethyl-2-methylpyrimidine synthetase | 5-amino-1-(5-phospho-D-ribosyl)imidazole + Water => 4-Amino-5-hydroxymethyl-2-methylpyrimidine + glycolaldehyde + 0.5 O2 + hydrogenphosphate | cytosol | - | C799_RS18940 | -
HMPK1: hydroxymethylpyrimidine kinase (ATP) | 4-Amino-5-hydroxymethyl-2-methylpyrimidine + ATP => 4-Amino-2-methyl-5-phosphomethylpyrimidine + ADP + proton | cytosol | 2.7.1.49 | C799_RS18000 | -
PMPK: phosphomethylpyrimidine kinase | 4-Amino-2-methyl-5-phosphomethylpyrimidine + ATP => 2-Methyl-4-amino-5-hydroxymethylpyrimidine diphosphate + ADP | cytosol | 2.7.4.7 | 1235785.3.1044_18.peg | -
TMPPP: thiamine-phosphate diphosphorylase | 2-Methyl-4-amino-5-hydroxymethylpyrimidine diphosphate + 4-Methyl-5-(2-phosphoethyl)-thiazole + proton => Diphosphate + Thiamin monophosphate | cytosol | 2.5.1.3 | C799_RS18930 | -
TMPK: thiamine-phosphate kinase | ATP + Thiamin monophosphate => ADP + Thiamine diphosphate | cytosol | 2.7.4.16 | C799_RS02185 | -
TMPPP_1: Thiamine-phosphate diphosphorylase | 2-Methyl-4-amino-5-hydroxymethylpyrimidine diphosphate + 4-Methyl-5-[2-(phosphonooxy)ethyl]-1,3-thiazole-2-carboxylate + 2 proton <=> Carbon dioxide + Diphosphate + Thiamin monophosphate | cytosol | - | 1235785.3.841_5.peg | -
AMPMS2: 4-amino-2-methyl-5-phosphomethylpyrimidine synthetase | 5-amino-1-(5-phospho-D-ribosyl)imidazole + Water + Nicotinamide adenine dinucleotide => 4-Amino-2-methyl-5-phosphomethylpyrimidine + 2 Formate + 3 proton + Nicotinamide adenine dinucleotide - reduced | cytosol | - | - | -
AMPMS3: 4-amino-2-methyl-5-phosphomethylpyrimidine synthetase | 5-amino-1-(5-phospho-D-ribosyl)imidazole + S-Adenosyl-L-methionine => 4-Amino-2-methyl-5-phosphomethylpyrimidine + carbon monoxide + 5-Deoxyadenosine + Formate + 2 proton + L-methionine | cytosol | - | 1235785.3.839_16.peg | -
DXYTST: Thiazole synthase | 1-deoxy-D-xylulose 5-phosphate + Iminoglycine + Thiocarboxy-[ThiS protein] <=> 2-[(2R,5Z)-2-Carboxy-4-methylthiazol-5(2H)-ylidene]ethyl phosphate + 2 Water + proton + [ThiS protein] | cytosol | - | 1235785.3.840.peg | -
THZPSN: thiazole phosphate synthesis | ATP + L-cysteine + 1-deoxy-D-xylulose 5-phosphate + L-tyrosine => 4-Hydroxy-benzyl alcohol + 4-Methyl-5-(2-phosphoethyl)-thiazole + L-alanine + AMP + Carbon dioxide + Water + proton + Diphosphate | cytosol | - | C799_RS18925 and unknown gene and C799_RS18935 and unknown genes and (C799_RS13815 or C799_RS18950) | -
TMDPK: Thiamin Pyrophosphokinase (Ec 2.7.6.2) | ATP + Thiamin => AMP + proton + Thiamine diphosphate | cytosol | 2.7.6.2 | C799_RS09030 | -
TMN: thiaminase | Water + Thiamin => 4-Amino-5-hydroxymethyl-2-methylpyrimidine + 4-Methyl-5-(2-hydroxyethyl)-thiazole + proton | cytosol | 3.5.99.2 | nagB or FE838_RS07420 or FE838_RS14740 or C799_RS03225 or C799_RS14795 or C799_RS01785 | -